Reactions with no subsystem in Anaerolinea thermophila UNI-1 (part 1 of 2)
Subsystem of KBase model GCF_000199675.1, a genome-scale metabolic model of Anaerolinea thermophila UNI-1. It holds 186 reactions and 172 genes.

reaction | equation | compartment | EC | gene rule | PMID
rxn05250_c0: FACOAL160(ISO) | ATP + CoA + fa6 -> PPi + AMP + fa6coa | cytosol | 6.2.1.3 | ANT_RS10015 and ANT_RS14290 and ANT_RS10005 and ANT_RS10455 | -
rxn10219_c0: isohexadecanoyl-1-acylglycerol-3-phosphate O-acyltransferase | fa6coa + 1-isohexadecanoyl-sn-glycerol 3-phosphate -> CoA + H+ + 1,2-diisohexadecanoyl-sn-glycerol 3-phosphate | cytosol | 2.3.1.51 | ANT_RS03765 and ANT_RS15390 | -
rxn10225_c0: isohexadecanoyl-phosphatidate cytidylyltransferase | CTP + 1,2-diisohexadecanoyl-sn-glycerol 3-phosphate <-> PPi + H+ + CDP-1,2-diisohexadecanoylglycerol | cytosol | 2.7.7.41 | ANT_RS01730 | -
rxn10264_c0: isohexadecanoyl-CDPdiacylglycerol:sn-glycerol-3-phosphate 3-phosphatidyltransferase | Glycerol-3-phosphate + CDP-1,2-diisohexadecanoylglycerol <-> CMP + Diisohexadecanoylphosphatidylglycerophosphate | cytosol | 2.7.8.5 | ANT_RS04945 | -
rxn10258_c0: isohexadecanoyl-Diacylglycerol kinase | ATP + 1,2-Diisohexadecanoyl-sn-glycerol <-> ADP + 1,2-diisohexadecanoyl-sn-glycerol 3-phosphate | cytosol | 2.7.1.107 | ANT_RS07165 | -
rxn10210_c0: isohexadecanoyl-glycerol-3-phosphate O-acyltransferase | Glycerol-3-phosphate + fa6coa -> CoA + 1-isohexadecanoyl-sn-glycerol 3-phosphate | cytosol | 2.3.1.15 | ANT_RS05875 and ANT_RS15865 and ANT_RS15995 and ANT_RS16630 and ANT_RS06730 | -
rxn05456_c0: 14-methyl-pentadecanoyl-ACP:[acyl-carrier-protein] transferase | CoA + 2 H+ + 14-methyl-pentadecanoyl-ACP <-> fa6coa + ACP | cytosol | 2.3.1.0 | ANT_RS16330 | -
rxn05457_c0: [Acyl-carrier-protein] acetyltransferase | CoA + Myristoyl-ACP <-> Myristoyl-CoA + ACP | cytosol | - | ANT_RS16330 | -
rxn10203_c0: myristoyl-glycerol-3-phosphate O-acyltransferase | Glycerol-3-phosphate + Myristoyl-CoA -> CoA + 1-tetradecanoyl-sn-glycerol 3-phosphate | cytosol | 2.3.1.15 | ANT_RS05875 and ANT_RS15865 and ANT_RS15995 and ANT_RS16630 and ANT_RS06730 | -
rxn10212_c0: myristoyl-1-acylglycerol-3-phosphate O-acyltransferase | H+ + Myristoyl-CoA + 1-tetradecanoyl-sn-glycerol 3-phosphate -> CoA + 1,2-ditetradecanoyl-sn-glycerol 3-phosphate | cytosol | 2.3.1.51 | ANT_RS15390 and ANT_RS03765 | -
rxn05459_c0: stearyl-ACP:[acyl-carrier-protein] transferase | CoA + H+ + Octodecanoyl-ACP <-> strcoa + ACP | cytosol | 2.3.1.3 | ANT_RS16330 | -
rxn10213_c0: stearoyl-1-acylglycerol-3-phosphate O-acyltransferase | H+ + strcoa + 1-octadecanoyl-sn-glycerol 3-phosphate -> CoA + 1,2-dioctadecanoyl-sn-glycerol 3-phosphate | cytosol | 2.3.1.51 | ANT_RS15390 and ANT_RS03765 | -
rxn05453_c0: 13-methyl-tetra-decanoyl-ACP:[acyl-carrier-protein] transferase | CoA + 2 H+ + 13-methyl-tetra-decanoyl-ACP <-> fa3coa + ACP | cytosol | 2.3.1.0 | ANT_RS16330 | -
rxn10208_c0: isopentadecanoyl-glycerol-3-phosphate O-acyltransferase | Glycerol-3-phosphate + fa3coa -> CoA + 1-isopentadecanoyl-sn-glycerol 3-phosphate | cytosol | 2.3.1.15 | ANT_RS05875 and ANT_RS15865 and ANT_RS15995 and ANT_RS16630 and ANT_RS06730 | -
rxn10217_c0: isopentadecanoyl-1-acylglycerol-3-phosphate O-acyltransferase | fa3coa + 1-isopentadecanoyl-sn-glycerol 3-phosphate -> CoA + H+ + 1,2-diisopentadecanoyl-sn-glycerol 3-phosphate | cytosol | 2.3.1.51 | ANT_RS03765 and ANT_RS15390 | -
rxn10256_c0: isopentadecanoyl-Diacylglycerol kinase | ATP + 1,2-Diisopentadecanoyl-sn-glycerol <-> ADP + 1,2-diisopentadecanoyl-sn-glycerol 3-phosphate | cytosol | 2.7.1.107 | ANT_RS07165 | -
rxn10223_c0: isopentadecanoyl-phosphatidate cytidylyltransferase | CTP + 1,2-diisopentadecanoyl-sn-glycerol 3-phosphate <-> PPi + H+ + CDP-1,2-diisopentadecanoylglycerol | cytosol | 2.7.7.41 | ANT_RS01730 | -
rxn10262_c0: isopentadecanoyl-CDPdiacylglycerol:sn-glycerol-3-phosphate 3-phosphatidyltransferase | Glycerol-3-phosphate + CDP-1,2-diisopentadecanoylglycerol <-> CMP + Diisopentadecanoylphosphatidylglycerophosphate | cytosol | 2.7.8.5 | ANT_RS04945 | -
rxn05358_c0: 2-methylbutanoyl-CoA:[acyl-carrier-protein] transferase | 2-Methylbutyryl-CoA + ACP <-> CoA + H+ + 2-methylbutyryl-ACP | cytosol | 2.3.1.0 | ANT_RS16330 | -
rxn05359_c0: 4-methyl-3-oxo-hexanoyl-ACP:malonyl-[acyl-carrier-protein] C-acyltransferase (decarboxylating) | Malonyl-acyl-carrierprotein- + 2-methylbutyryl-ACP -> CO2 + ACP + 4-methyl-3-oxo-hexanoyl-ACP | cytosol | 2.3.1.0 | - | -
rxn05408_c0: 2-methylpropionyl-CoA:[acyl-carrier-protein] transferase | Isobutyryl-CoA + ACP <-> CoA + H+ + isobutyryl-ACP | cytosol | 2.3.1.0 | ANT_RS16330 | -
rxn05452_c0: 14-methyl-hexa-decanoyl-ACP:[acyl-carrier-protein] transferase | CoA + 2 H+ + 14-methyl-hexa-decanoyl-ACP <-> fa12coa + ACP | cytosol | 2.3.1.0 | ANT_RS16330 | -
rxn10215_c0: anteisoheptadecanoyl-1-acylglycerol-3-phosphate O-acyltransferase | fa12coa + 1-anteisoheptadecanoyl-sn-glycerol 3-phosphate -> CoA + H+ + 1,2-dianteisoheptadecanoyl-sn-glycerol 3-phosphate | cytosol | 2.3.1.51 | ANT_RS15390 and ANT_RS03765 | -
rxn10254_c0: anteisoheptadecanoyl-Diacylglycerol kinase | ATP + 1,2-Dianteisoheptadecanoyl-sn-glycerol <-> ADP + 1,2-dianteisoheptadecanoyl-sn-glycerol 3-phosphate | cytosol | 2.7.1.107 | ANT_RS07165 | -
rxn10221_c0: anteisoheptadecanoyl-phosphatidate cytidylyltransferase | CTP + 1,2-dianteisoheptadecanoyl-sn-glycerol 3-phosphate <-> PPi + H+ + CDP-1,2-dianteisoheptadecanoylglycerol | cytosol | 2.7.7.41 | ANT_RS01730 | -
rxn10260_c0: anteisoheptadecanoyl-CDPdiacylglycerol:sn-glycerol-3-phosphate 3-phosphatidyltransferase | Glycerol-3-phosphate + CDP-1,2-dianteisoheptadecanoylglycerol <-> CMP + Dianteisoheptadecanoylphosphatidylglycerophosphate | cytosol | 2.7.8.5 | ANT_RS04945 | -
rxn10266_c0: anteisoheptadecanoyl-Phosphatidylglycerophosphate phosphohydrolase | H2O + Dianteisoheptadecanoylphosphatidylglycerophosphate -> Phosphate + H+ + Dianteisoheptadecanoylphosphatidylglycerol | cytosol | 3.1.3.27 | - | -
rxn10338_c0: anteisoheptadecanoyl-cardiolipin synthase | 2 Dianteisoheptadecanoylphosphatidylglycerol -> Glycerol + Anteisoheptadecanoylcardiolipin (B. subtilis) | cytosol | - | - | -
bio1_biomass: GramNegativeBiomass auto biomass | 35.5403 H2O + 40.1102 ATP + 0.00309647 NAD + 0.00309647 NADP + 0.00309647 CoA + 0.00309647 FAD + 0.00309647 Pyridoxal phosphate + 0.00309647 S-Adenosyl-L-methionine + 0.219088 L-Glutamate + 0.00309647 Heme + 0.00309647 Mn2+ + 0.50987 Glycine + 0.00309647 Zn2+ + 0.427934 L-Alanine + 0.135407 GTP + 0.285438 L-Lysine + 0.200831 L-Aspartate + 0.00309647 GSH + 0.00309647 Sulfate + 0.246697 L-Arginine + 0.0841036 CTP + 0.219088 L-Glutamine + 0.179456 L-Serine + 0.00309647 TPP + 0.00309647 Cu2+ + 0.127801 L-Methionine + 0.0908319 UTP + 0.00309647 Ca2+ + 0.0472019 L-Tryptophan + 0.154519 L-Phenylalanine + 0.120677 L-Tyrosine + 0.0761465 L-Cysteine + 0.00309647 Tetrahydrofolate + 0.00309647 Cl- + 0.375389 L-Leucine + 0.0148025 dATP + 0.00309647 Putrescine + 0.0792636 L-Histidine + 0.184355 L-Proline + 0.200831 L-Asparagine + 0.00309647 Co2+ + 0.352233 L-Valine + 0.211073 L-Threonine + 0.00309647 Calomide + 0.00309647 10-Formyltetrahydrofolate + 0.00309647 K+ + 0.00309647 Riboflavin + 0.0172376 dGTP + 0.00309647 Mg + 0.00309647 Spermidine + 0.241799 L-Isoleucine + 0.00309647 5-Methyltetrahydrofolate + 0.0172376 dCTP + 0.0148025 TTP + 0.00309647 Siroheme + 0.0250106 Bactoprenyl diphosphate + 0.00309647 Fe2+ + 0.00309647 fe3 + 0.00309647 ACP + 0.00309647 2-Demethylmenaquinone 8 + 0.0250106 core oligosaccharide lipid A + 0.00309647 Menaquinone 8 + 0.010648 phosphatidylethanolamine dioctadecanoyl + 0.010648 Phosphatidylglycerol dioctadecanoyl + 0.00309647 Ubiquinone-8 + 0.0250106 Peptidoglycan polymer (n subunits) + 0.010648 Diisoheptadecanoylphosphatidylethanolamine + 0.010648 Dianteisoheptadecanoylphosphatidylethanolamine + 0.010648 Diisoheptadecanoylphosphatidylglycerol + 0.010648 Dianteisoheptadecanoylphosphatidylglycerol + 0.010648 Stearoylcardiolipin (B. subtilis) + 0.010648 Isoheptadecanoylcardiolipin (B. subtilis) + 0.010648 Anteisoheptadecanoylcardiolipin (B. subtilis) + Protein biosynthesis + DNA replication + RNA transcription -> 40 ADP + 39.9969 Phosphate + 0.484598 PPi + 40 H+ + 0.00309647 Dimethylbenzimidazole + 0.00309647 Cobinamide + Biomass + 0.00309647 apo-ACP + 0.0250106 Peptidoglycan polymer (n-1 subunits) | cytosol | - | - | -
rxn10195_c0: Teichoic acid (glucose substituted) export | Prenol-45n teichoic acid-glucose substituted + Peptidoglycan polymer (n-1 subunits) <-> H+ + Undecaprenylphosphate + glycerol teichoic acid (n=45), linked, glucose substituted | cytosol | 3.6.3.40 | ANT_RS14595 and ANT_RS10110 and ANT_RS13060 and ANT_RS03150 | -
rxn10194_c0: Teichoic acid (unsubstituted) export | Prenol-45n teichoic acid + Peptidoglycan polymer (n-1 subunits) <-> H+ + Undecaprenylphosphate + glycerol teichoic acid (n=45), linked, unsubstituted | cytosol | 3.6.3.40 | ANT_RS14595 and ANT_RS10110 and ANT_RS13060 and ANT_RS03150 | -
rxn10196_c0: Teichoic acid (D-alanine substituted) export | Prenol-45n teichoic acid-alanine substituted + Peptidoglycan polymer (n-1 subunits) <-> H+ + Undecaprenylphosphate + glycerol teichoic acid (n=45), linked, D-ala substituted | cytosol | 3.6.3.40 | ANT_RS14595 and ANT_RS10110 and ANT_RS13060 and ANT_RS03150 | -
rxn10199_c0: Peptidoglycan subunit synthesis | Undecaprenyl-diphospho-N-acetylmuramoyl--N-acetylglucosamine-L-ala-D-glu-meso-2-6-diaminopimeloyl-D-ala-D-ala + Peptidoglycan polymer (n-1 subunits) <-> Bactoprenyl diphosphate + Peptidoglycan polymer (n subunits) | cytosol | - | ANT_RS01780 and ANT_RS16700 | -
rxn10227_c0: anteisoheptadecanoyl-CDPdiacylglycerol-serine O-phosphatidyltransferase | L-Serine + CDP-1,2-dianteisoheptadecanoylglycerol -> CMP + 2 H+ + Dianteisoheptadecanoylphosphatidylserine | cytosol | 2.7.8.8 | - | -
rxn10233_c0: anteisoheptadecanoyl-phosphatidylserine decarboxylase | 2 H+ + Dianteisoheptadecanoylphosphatidylserine -> CO2 + Dianteisoheptadecanoylphosphatidylethanolamine | cytosol | 4.1.1.65 | - | -
rxn10206_c0: anteisoheptadecanoyl-glycerol-3-phosphate O-acyltransferase | Glycerol-3-phosphate + fa12coa -> CoA + 1-anteisoheptadecanoyl-sn-glycerol 3-phosphate | cytosol | 2.3.1.15 | ANT_RS05875 and ANT_RS15865 and ANT_RS15995 and ANT_RS16630 and ANT_RS06730 | -
rxn05451_c0: 12-methyl-tetra-decanoyl-ACP:[acyl-carrier-protein] transferase | CoA + 2 H+ + 12-methyl-tetra-decanoyl-ACP <-> fa4coa + ACP | cytosol | 2.3.1.0 | ANT_RS16330 | -
rxn10209_c0: anteisopentadecanoyl-glycerol-3-phosphate O-acyltransferase | Glycerol-3-phosphate + fa4coa -> CoA + 1-anteisopentadecanoyl-sn-glycerol 3-phosphate | cytosol | 2.3.1.15 | ANT_RS05875 and ANT_RS15865 and ANT_RS15995 and ANT_RS16630 and ANT_RS06730 | -
rxn10218_c0: anteisopentadecanoyl-1-acylglycerol-3-phosphate O-acyltransferase | fa4coa + 1-anteisopentadecanoyl-sn-glycerol 3-phosphate -> CoA + H+ + 1,2-dianteisopentadecanoyl-sn-glycerol 3-phosphate | cytosol | 2.3.1.51 | ANT_RS15390 and ANT_RS03765 | -
rxn10224_c0: anteisopentadecanoyl-phosphatidate cytidylyltransferase | CTP + 1,2-dianteisopentadecanoyl-sn-glycerol 3-phosphate <-> PPi + H+ + CDP-1,2-dianteisopentadecanoylglycerol | cytosol | 2.7.7.41 | ANT_RS01730 | -
rxn10263_c0: anteisopentadecanoyl-CDPdiacylglycerol:sn-glycerol-3-phosphate 3-phosphatidyltransferase | Glycerol-3-phosphate + CDP-1,2-dianteisopentadecanoylglycerol <-> CMP + Dianteisopentadecanoylphosphatidylglycerophosphate | cytosol | 2.7.8.5 | ANT_RS04945 | -
rxn10257_c0: anteisopentadecanoyl-Diacylglycerol kinase | ATP + 1,2-Dianteisopentadecanoyl-sn-glycerol <-> ADP + 1,2-dianteisopentadecanoyl-sn-glycerol 3-phosphate | cytosol | 2.7.1.107 | ANT_RS07165 | -
rxn05455_c0: 12-methyl-tridecanoyl-ACP:[acyl-carrier-protein] transferase | CoA + 2 H+ + 12-methyl-tridecanoyl-ACP <-> fa1coa + ACP | cytosol | 2.3.1.0 | ANT_RS16330 | -
rxn10216_c0: isotetradecanoyl-1-acylglycerol-3-phosphate O-acyltransferase | fa1coa + 1-isotetradecanoyl-sn-glycerol 3-phosphate -> CoA + H+ + 1,2-diisotetradecanoyl-sn-glycerol 3-phosphate | cytosol | 2.3.1.51 | ANT_RS15390 and ANT_RS03765 | -
rxn10222_c0: isotetradecanoyl-phosphatidate cytidylyltransferase | CTP + 1,2-diisotetradecanoyl-sn-glycerol 3-phosphate <-> PPi + H+ + CDP-1,2-diisotetradecanoylglycerol | cytosol | 2.7.7.41 | ANT_RS01730 | -
rxn10261_c0: isotetradecanoyl-CDPdiacylglycerol:sn-glycerol-3-phosphate 3-phosphatidyltransferase | Glycerol-3-phosphate + CDP-1,2-diisotetradecanoylglycerol <-> CMP + Diisotetradecanoylphosphatidylglycerophosphate | cytosol | 2.7.8.5 | ANT_RS04945 | -
rxn10255_c0: isotetradecanoyl-Diacylglycerol kinase | ATP + 1,2-Diisotetradecanoyl-sn-glycerol <-> ADP + 1,2-diisotetradecanoyl-sn-glycerol 3-phosphate | cytosol | 2.7.1.107 | ANT_RS07165 | -
rxn10207_c0: isotetradecanoyl-glycerol-3-phosphate O-acyltransferase | Glycerol-3-phosphate + fa1coa -> CoA + 1-isotetradecanoyl-sn-glycerol 3-phosphate | cytosol | 2.3.1.15 | ANT_RS05875 and ANT_RS15865 and ANT_RS15995 and ANT_RS16630 and ANT_RS06730 | -
rxn05454_c0: 15-methyl-hexa-decanoyl-ACP:[acyl-carrier-protein] transferase | CoA + 2 H+ + 15-methyl-hexa-decanoyl-ACP <-> fa11coa + ACP | cytosol | 2.3.1.0 | ANT_RS16330 | -
rxn10205_c0: isoheptadecanoyl-glycerol-3-phosphate O-acyltransferase | Glycerol-3-phosphate + fa11coa -> CoA + 1-isoheptadecanoyl-sn-glycerol 3-phosphate | cytosol | 2.3.1.15 | ANT_RS05875 and ANT_RS15865 and ANT_RS15995 and ANT_RS16630 and ANT_RS06730 | -
rxn10214_c0: isoheptadecanoyl-1-acylglycerol-3-phosphate O-acyltransferase | fa11coa + 1-isoheptadecanoyl-sn-glycerol 3-phosphate -> CoA + H+ + 1,2-diisoheptadecanoyl-sn-glycerol 3-phosphate | cytosol | 2.3.1.51 | ANT_RS15390 and ANT_RS03765 | -
rxn10253_c0: isoheptadecanoyl-Diacylglycerol kinase | ATP + 1,2-Diisoheptadecanoyl-sn-glycerol <-> ADP + 1,2-diisoheptadecanoyl-sn-glycerol 3-phosphate | cytosol | 2.7.1.107 | ANT_RS07165 | -
rxn10220_c0: isoheptadecanoyl-phosphatidate cytidylyltransferase | CTP + 1,2-diisoheptadecanoyl-sn-glycerol 3-phosphate <-> PPi + H+ + CDP-1,2-diisoheptadecanoylglycerol | cytosol | 2.7.7.41 | ANT_RS01730 | -
rxn10259_c0: isoheptadecanoyl-CDPdiacylglycerol:sn-glycerol-3-phosphate 3-phosphatidyltransferase | Glycerol-3-phosphate + CDP-1,2-diisoheptadecanoylglycerol <-> CMP + Diisoheptadecanoylphosphatidylglycerophosphate | cytosol | 2.7.8.5 | ANT_RS04945 | -
rxn10265_c0: isoheptadecanoyl-Phosphatidylglycerophosphate phosphohydrolase | H2O + Diisoheptadecanoylphosphatidylglycerophosphate -> Phosphate + H+ + Diisoheptadecanoylphosphatidylglycerol | cytosol | 3.1.3.27 | - | -
rxn10337_c0: isoheptadecanoyl-cardiolipin synthase | 2 Diisoheptadecanoylphosphatidylglycerol -> Glycerol + Isoheptadecanoylcardiolipin (B. subtilis) | cytosol | - | - | -
rxn10226_c0: isoheptadecanoyl-CDPdiacylglycerol-serine O-phosphatidyltransferase | L-Serine + CDP-1,2-diisoheptadecanoylglycerol -> CMP + 2 H+ + Diisoheptadecanoylphosphatidylserine | cytosol | 2.7.8.8 | - | -
rxn10232_c0: isoheptadecanoyl-phosphatidylserine decarboxylase | 2 H+ + Diisoheptadecanoylphosphatidylserine -> CO2 + Diisoheptadecanoylphosphatidylethanolamine | cytosol | 4.1.1.65 | - | -
rxn05383_c0: 3-methylbutanoyl-CoA:[acyl-carrier-protein] transferase | Isovaleryl-CoA + ACP <-> CoA + H+ + isovaleryl-ACP | cytosol | 2.3.1.0 | ANT_RS16330 | -
rxn05384_c0: 3-methylbutanoyl-ACP:malonyl-[acyl-carrier-protein] C-acyltransferase (decarboxylating) | Malonyl-acyl-carrierprotein- + isovaleryl-ACP -> CO2 + ACP + 5-methyl-3-oxo-hexanoyl-ACP | cytosol | 2.3.1.0 | - | -
rxn05385_c0: 5-methyl-3-oxo-hexanoyl-ACP:NADP+ oxidoreductase | NADPH + H+ + 5-methyl-3-oxo-hexanoyl-ACP <-> NADP + 5-methyl-3-hydroxy-hexanoyl-ACP | cytosol | 1.1.1.0 | ANT_RS11240 and ANT_RS03255 and ANT_RS00720 and ANT_RS12875 and ANT_RS03220 | -
rxn05386_c0: 5-methyl-3-hydroxy-hexanoyl-ACP hydro-lyase | 5-methyl-3-hydroxy-hexanoyl-ACP -> H2O + 5-methyl-trans-hex-2-enoyl-ACP | cytosol | 4.2.1.0 | - | -
rxn05387_c0: 5-methyl-trans-hex-2-enoyl-ACP:NADP+ oxidoreductase (A-specific) | NADPH + H+ + 5-methyl-trans-hex-2-enoyl-ACP -> NADP + 5-methyl-hexanoyl-ACP | cytosol | 1.3.1.0 | ANT_RS08650 | -
rxn05388_c0: 5-methyl-hexanoyl-ACP:malonyl-[acyl-carrier-protein] C-acyltransferase (decarboxylating) | Malonyl-acyl-carrierprotein- + 5-methyl-hexanoyl-ACP -> CO2 + ACP + 7-methyl-3-oxo-octanoyl-ACP | cytosol | 2.3.1.0 | - | -
rxn05389_c0: 7-methyl-3-oxo-octanoyl-ACP:NADP+ oxidoreductase | NADPH + H+ + 7-methyl-3-oxo-octanoyl-ACP <-> NADP + 7-methyl-3-hydroxy-octanoyl-ACP | cytosol | 1.1.1.0 | ANT_RS11240 and ANT_RS03255 and ANT_RS00720 and ANT_RS12875 and ANT_RS03220 | -
rxn05390_c0: 7-methyl-3-hydroxy-octanoyl-ACP hydro-lyase | 7-methyl-3-hydroxy-octanoyl-ACP -> H2O + 7-methyl-trans-oct-2-enoyl-ACP | cytosol | 4.2.1.0 | - | -
rxn05391_c0: 7-methyl-trans-oct-2-enoyl-ACP:NADP+ oxidoreductase (A-specific) | NADPH + H+ + 7-methyl-trans-oct-2-enoyl-ACP -> NADP + 7-methyl-octanoyl-ACP | cytosol | 1.3.1.0 | ANT_RS08650 | -
rxn05392_c0: 7-methyl-octanoyl-ACP:malonyl-[acyl-carrier-protein] C-acyltransferase (decarboxylating) | Malonyl-acyl-carrierprotein- + 7-methyl-octanoyl-ACP -> CO2 + ACP + 9-methyl-3-oxo-decanoyl-ACP | cytosol | 2.3.1.0 | - | -
rxn05393_c0: 9-methyl-3-oxo-decanoyl-ACP:NADP+ oxidoreductase | NADPH + H+ + 9-methyl-3-oxo-decanoyl-ACP <-> NADP + 9-methyl-3-hydroxy-decanoyl-ACP | cytosol | 1.1.1.0 | ANT_RS11240 and ANT_RS03255 and ANT_RS00720 and ANT_RS12875 and ANT_RS03220 | -
rxn05394_c0: 9-methyl-3-hydroxy-decanoyl-ACP hydro-lyase | 9-methyl-3-hydroxy-decanoyl-ACP -> H2O + 9-methyl-trans-dec-2-enoyl-ACP | cytosol | 4.2.1.0 | - | -
rxn05395_c0: 9-methyl-trans-dec-2-enoyl-ACP:NADP+ oxidoreductase (A-specific) | NADPH + H+ + 9-methyl-trans-dec-2-enoyl-ACP -> NADP + 9-methyl-decanoyl-ACP | cytosol | 1.3.1.0 | ANT_RS08650 | -
rxn05396_c0: 9-methyl-decanoyl-ACP:malonyl-[acyl-carrier-protein] C-acyltransferase (decarboxylating) | Malonyl-acyl-carrierprotein- + 9-methyl-decanoyl-ACP -> CO2 + ACP + 11-methyl-3-oxo-dodecanoyl-ACP | cytosol | 2.3.1.0 | - | -
rxn05397_c0: 11-methyl-3-oxo-dodecanoyl-ACP:NADP+ oxidoreductase | NADPH + H+ + 11-methyl-3-oxo-dodecanoyl-ACP <-> NADP + 11-methyl-3-hydroxy-dodecanoyl-ACP | cytosol | 1.1.1.0 | ANT_RS11240 and ANT_RS03255 and ANT_RS00720 and ANT_RS12875 and ANT_RS03220 | -
rxn05398_c0: 11-methyl-3-hydroxy-dodecanoyl-ACP hydro-lyase | 11-methyl-3-hydroxy-dodecanoyl-ACP -> H2O + 11-methyl-trans-dodec-2-enoyl-ACP | cytosol | 4.2.1.0 | - | -
rxn05399_c0: 11-methyl-trans-dodec-2-enoyl-ACP:NADP+ oxidoreductase (A-specific) | NADPH + H+ + 11-methyl-trans-dodec-2-enoyl-ACP -> NADP + 11-methyl-dodecanoyl-ACP | cytosol | 1.3.1.0 | ANT_RS08650 | -
rxn05400_c0: 11-methyl-dodecanoyl-ACP:malonyl-[acyl-carrier-protein] C-acyltransferase (decarboxylating) | Malonyl-acyl-carrierprotein- + 11-methyl-dodecanoyl-ACP -> CO2 + ACP + 13-methyl-3-oxo-tetra-decanoyl-ACP | cytosol | 2.3.1.0 | - | -
rxn05401_c0: 13-methyl-3-oxo-tetra-decanoyl-ACP:NADP+ oxidoreductase | NADPH + H+ + 13-methyl-3-oxo-tetra-decanoyl-ACP <-> NADP + 13-methyl-3-hydroxy-tetra-decanoyl-ACP | cytosol | 1.1.1.0 | ANT_RS11240 and ANT_RS03255 and ANT_RS00720 and ANT_RS12875 and ANT_RS03220 | -
rxn05402_c0: 13-methyl-3-hydroxy-tetra-decanoyl-ACP hydro-lyase | 13-methyl-3-hydroxy-tetra-decanoyl-ACP -> H2O + 13-methyl-trans-tetra-dec-2-enoyl-ACP | cytosol | 4.2.1.0 | - | -
rxn05403_c0: 13-methyl-trans-tetra-dec-2-enoyl-ACP:NADP+ oxidoreductase (A-specific) | NADPH + H+ + 13-methyl-trans-tetra-dec-2-enoyl-ACP -> NADP + 13-methyl-tetra-decanoyl-ACP | cytosol | 1.3.1.0 | ANT_RS08650 | -
rxn05404_c0: 13-methyl-tetra-decanoyl-ACP:malonyl-[acyl-carrier-protein] C-acyltransferase (decarboxylating) | Malonyl-acyl-carrierprotein- + 13-methyl-tetra-decanoyl-ACP -> CO2 + ACP + 15-methyl-3-oxo-hexa-decanoyl-ACP | cytosol | 2.3.1.0 | - | -
rxn05405_c0: 15-methyl-3-oxo-hexa-decanoyl-ACP:NADP+ oxidoreductase | NADPH + H+ + 15-methyl-3-oxo-hexa-decanoyl-ACP <-> NADP + 15-methyl-3-hydroxy-hexa-decanoyl-ACP | cytosol | 1.1.1.0 | ANT_RS11240 and ANT_RS03255 and ANT_RS00720 and ANT_RS12875 and ANT_RS03220 | -
rxn05406_c0: 15-methyl-3-hydroxy-hexa-decanoyl-ACP hydro-lyase | 15-methyl-3-hydroxy-hexa-decanoyl-ACP -> H2O + 15-methyl-trans-hexa-dec-2-enoyl-ACP | cytosol | 4.2.1.0 | - | -
rxn05407_c0: 15-methyl-trans-hexa-dec-2-enoyl-ACP:NADP+ oxidoreductase (A-specific) | NADPH + H+ + 15-methyl-trans-hexa-dec-2-enoyl-ACP -> NADP + 15-methyl-hexa-decanoyl-ACP | cytosol | 1.3.1.0 | ANT_RS08650 | -